2-methyl-branched fatty acid beta-oxidation in an organism or community that the file does not name
Subsystem of L_lactis_310 (DriesClose/Validation-PaRMMoSaHN), a genome-scale metabolic model of an organism or community that the file does not name. It holds 21 reactions and 4 genes.

reaction | equation | compartment | EC | gene rule | PMID
rxn00598_c0: Succinyl-CoA:acetyl-CoA C-acyltransferase | CoA + 3-Oxoadipyl-CoA → Acetyl-CoA + Succinyl-CoA | cytosol | 2.3.1.9, 2.3.1.16 | MAHDIM_08525 or MAHDIM_10125 | -
rxn00676_c0: acetyl-CoA:propanoyl-CoA 2-C-acetyltransferase | Acetyl-CoA + Propionyl-CoA ⇌ CoA + 2-Methylacetoacetyl-CoA | cytosol | 2.3.1.9, 2.3.1.16 | MAHDIM_08525 or MAHDIM_10125 | -
rxn00874_c0: butanoyl-CoA:acetyl-CoA C-butanoyltransferase | Acetyl-CoA + Butyryl-CoA ⇌ CoA + 3-Oxohexanoyl-CoA | cytosol | 2.3.1.9, 2.3.1.16 | MAHDIM_08525 or MAHDIM_10125 | -
rxn02680_c0: Octanoyl-CoA:acetyl-CoA C-acyltransferase | Acetyl-CoA + Octanoyl-CoA ⇌ CoA + 3-Oxodecanoyl-CoA | cytosol | 2.3.1.9, 2.3.1.16 | MAHDIM_08525 or MAHDIM_10125 | -
rxn02804_c0: myristoyl-CoA:acetylCoA C-myristoyltransferase | Acetyl-CoA + Myristoyl-CoA ⇌ CoA + 3-Oxopalmitoyl-CoA | cytosol | 2.3.1.9, 2.3.1.16 | MAHDIM_08525 or MAHDIM_10125 | -
rxn03243_c0: Decanoyl-CoA:acetyl-CoA C-acyltransferase | Acetyl-CoA + Decanoyl-CoA ⇌ CoA + 3-Oxododecanoyl-CoA | cytosol | 2.3.1.9, 2.3.1.16 | MAHDIM_08525 or MAHDIM_10125 | -
rxn03248_c0: Hexanoyl-CoA:acetyl-CoA C-acyltransferase | Acetyl-CoA + Hexanoyl-CoA ⇌ CoA + 3-Oxooctanoyl-CoA | cytosol | 2.3.1.9, 2.3.1.16 | MAHDIM_08525 or MAHDIM_10125 | -
rxn03796_c0: rxn03796 | CoA + Benzoyl acetyl-CoA ⇌ H+ + Acetyl-CoA + Benzoyl-CoA | cytosol | 2.3.1.9, 2.3.1.16 | MAHDIM_08525 or MAHDIM_10125 | -
rxn05831_c0: Acyl-CoA:acetyl-CoA C-acyltransferase | Acetyl-CoA + Acyl-CoA ⇌ CoA + 3-Oxoacyl-CoA | cytosol | 2.3.1.9, 2.3.1.16 | MAHDIM_08525 or MAHDIM_10125 | -
rxn06510_c0: Lauroyl-CoA:acetyl-CoA C-acyltransferase | Acetyl-CoA + Lauroyl-CoA ⇌ CoA + 3-Oxotetradecanoyl-CoA | cytosol | 2.3.1.9, 2.3.1.16 | MAHDIM_08525 or MAHDIM_10125 | -
rxn07681_c0: rxn07681 | Acetyl-CoA + OPC6-CoA ⇌ CoA + 3-Oxo-OPC8-CoA | cytosol | 2.3.1.9, 2.3.1.16 | MAHDIM_08525 or MAHDIM_10125 | -
rxn07685_c0: rxn07685 | Acetyl-CoA + OPC4-CoA ⇌ CoA + 3-Oxo-OPC6-CoA | cytosol | 2.3.1.9, 2.3.1.16 | MAHDIM_08525 or MAHDIM_10125 | -
rxn07689_c0: rxn07689 | Acetyl-CoA + (+)-7-Isojasmonic acid CoA ⇌ CoA + 3-Oxo-OPC4-CoA | cytosol | 2.3.1.9, 2.3.1.16 | MAHDIM_08525 or MAHDIM_10125 | -
rxn07727_c0: rxn07727 | Acetyl-CoA + (4Z,7Z,10Z,13Z,16Z,19Z)-Docosahexaenoyl-CoA ⇌ CoA + (6Z,9Z,12Z,15Z,18Z,21Z)-3-Oxotetracosahexa-6,9,12,15,18,21-enoyl-CoA | cytosol | 2.3.1.9, 2.3.1.16 | MAHDIM_08525 or MAHDIM_10125 | -
rxn07743_c0: rxn07743 | Acetyl-CoA + (4Z,7Z,10Z,13Z,16Z)-Docosapentaenoyl-CoA ⇌ CoA + (6Z,9Z,12Z,15Z,18Z)-3-Oxotetracosapenta-6,9,12,15,18-enoyl-CoA | cytosol | 2.3.1.9, 2.3.1.16 | MAHDIM_08525 or MAHDIM_10125 | -
rxn07880_c0: 7-methyl-3-oxo-6-octenoyl-CoA:acetyl-CoA C-acyltransferase | CoA + 7-Methyl-3-oxo-6-octenoyl-CoA ⇌ Acetyl-CoA + 5-Methylhex-4-enoyl-CoA | cytosol | 2.3.1.9, 2.3.1.16 | MAHDIM_08525 or MAHDIM_10125 | -
rxn07884_c0: 3-methylcrotonyl-CoA:acetyl-CoA C-acyltransferase | CoA + 5-Methyl-3-oxo-4-hexenoyl-CoA ⇌ H+ + Acetyl-CoA + Dimethylacryloyl-CoA | cytosol | 2.3.1.9, 2.3.1.16 | MAHDIM_08525 or MAHDIM_10125 | -
rxn00873_c0: Butanoate:CoA ligase (AMP-forming) | ATP + CoA + Butyrate → PPi + H+ + AMP + Butyryl-CoA | cytosol | 6.2.1.2, 6.2.1.3 | MAHDIM_04390 | -
rxn03288_c0: acetyl-CoA C-acyltransferase, putative / 3-ketoacyl-CoA thiolase, putative | CoA + 3alpha,7alpha-Dihydroxy-5beta-24-oxocholestanoyl-CoA → Propionyl-CoA + Chenodeoxyglycocholoyl-CoA | cytosol | 2.3.1.9, 2.3.1.16 | MAHDIM_08525 or MAHDIM_10125 | -
rxn08767_c0: 3-ketoacyl-CoA thiolase | CoA + 3-Oxostearoyl-CoA → H+ + Acetyl-CoA + Palmitoyl-CoA | cytosol | 2.3.1.9, 2.3.1.16 | MAHDIM_08525 or MAHDIM_10125 | -
rxn15510_c0: 3-Hydroxy-2-methylpropanoate:NAD+ oxidoreductase | NAD + (2R)-3-hydroxy-2-methylpropanoate ⇌ H+ + NADH + (2S)-2-methyl-3-oxopropanoate | cytosol | 1.1.1.31 | MAHDIM_12565 | -

Genes: MAHDIM_08525, MAHDIM_10125, MAHDIM_04390, MAHDIM_12565